Cardiolipin Biosynthesis CL(18:1(8Z)/16:0/18:2(9Z,12Z)/18:1(8Z)) (SMP0213796)

Organism: Homo sapiens
Category: Metabolite Pathway / Metabolic

Summary:
Cardiolipin (CL) is an important component of the inner mitochondrial membrane where it constitutes about 20% of the total lipid composition. It is essential for the optimal function of numerous enzymes that are involved in mitochondrial energy metabolism (Wikipedia). Cardiolipin biosynthesis occurs mainly in the mitochondria, but there also exists an alternative synthesis route for CDP-diacylglycerol that takes place in the endoplasmic reticulum. This second route may supplement this pathway. All membrane-localized enzymes are coloured dark green in the image. First, dihydroxyacetone phosphate (or glycerone phosphate) from glycolysis is used by the cytosolic enzyme glycerol-3-phosphate dehydrogenase [NAD(+)] to synthesize sn-glycerol 3-phosphate. Second, the mitochondrial outer membrane enzyme glycerol-3-phosphate acyltransferase esterifies an acyl-group to the sn-1 position of sn-glycerol 3-phosphate to form 1-acyl-sn-glycerol 3-phosphate (lysophosphatidic acid or LPA). Third, the enzyme 1-acyl-sn-glycerol-3-phosphate acyltransferase converts LPA into phosphatidic acid (PA or 1,2-diacyl-sn-glycerol 3-phosphate) by esterifying an acyl-group to the sn-2 position of the glycerol backbone. PA is then transferred to the inner mitochondrial membrane to continue cardiolipin synthesis. Fourth, magnesium-dependent phosphatidate cytidylyltransferase catalyzes the conversion of PA into CDP-diacylglycerol. Fifth, CDP-diacylglycerol--glycerol-3-phosphate 3-phosphatidyltransferase synthesizes phosphatidylglycerophosphate (PGP). Sixth, phosphatidylglycerophosphatase and protein-tyrosine phosphatase dephosphorylates PGP to form phosphatidylglycerol (PG). Last, cardiolipin synthase catalyzes the synthesis of cardiolipin by transferring a phosphatidyl group from a second CDP-diacylglycerol to PG. It requires a divalent metal cation cofactor.

Reactions among these elements:
1. Dihydroxyacetone phosphate + NADH => Glycerol 3-phosphate + NAD; catalysed by Glycerol-3-phosphate dehydrogenase [NAD(+)], cytoplasmic (GPD1)

Proteins:
Glycerol-3-phosphate dehydrogenase [NAD(+)], cytoplasmic (GPD1, P21695); 1-Acyl-sn-glycerol-3-phosphate acyltransferase epsilon (AGPAT5, Q9NUQ2); Phosphatidate cytidylyltransferase 2 (CDS2, O95674); CDP-diacylglycerol--glycerol-3-phosphate 3-phosphatidyltransferase, mitochondrial (PGS1, Q32NB8); Phosphatidylglycerophosphatase and protein-tyrosine phosphatase 1 (PTPMT1, Q8WUK0); Cardiolipin synthase (CRLS1, Q9UJA2); Glycerol-3-phosphate acyltransferase

Genes in the diagram:
GPAM

Metabolites:
Coenzyme A; Cytidine monophosphate; Cytidine triphosphate; Dihydroxyacetone phosphate; Glycerol 3-phosphate; Hydrogen Ion; NAD; NADH; PG(16:0/16:0); Phosphate; Pyrophosphate; Water

References:
PMID 16678169, PMID 21173190, PMID 22409430, PMID 16460752, PMID 24549054, PMID 7772607, PMID 14702039, PMID 17974005